One subsystem of 1155766.14 (emmamglass/PATHGENN), a genome-scale metabolic model of Enterococcus faecium Aus0004: 3 reactions and 2 genes.
The model file names no subsystems; reactions are grouped by the subsystem or pathway that their identifiers have in BiGG, VMH, KEGG or MetaCyc, so a group may be only a fragment of its pathway.
Gene identifiers with a prefix, such as efc:EFAU004_02325, appear to be sequence matches in KEGG and can belong to other species.

1. 4-Methylcatechol:oxygen 2,3-oxidoreductase(decyclizing), EC 1.13.11.2
   4-Methylcatechol + O2 → 2-Hydroxy-5-methyl-cis,cis-muconic semialdehyde + H+  (cytosol)
   Genes: efc:EFAU004_02325

2. 3-Methylcatechol:oxygen 2,3-oxidoreductase(decyclizing), EC 1.13.11.2
   3-Methylcatechol + O2 → 2-Hydroxy-6-oxo-hept-2,4-dienoate + H+  (cytosol)
   Genes: efc:EFAU004_02325

3. 2-Hydroxy-5-Methyl-Cis,Cis-Muconate 2-Oxo-5-Methyl-Cis-Muconate Isomerase, EC 5.3.2.-
   2-Hydroxy-5-methyl-cis,cis-muconate ⇌ 2-Oxo-5-methyl-cis-muconate  (cytosol)
   Genes: efc:EFAU004_01302

Subsystem: Xylene degradation